One subsystem of finalModels (diCenzo-GC/S_meliloti_pSymA_swapping), a genome-scale metabolic model of an organism or community that the file does not name: 5 reactions and 13 genes.
The model file names no subsystems; reactions are grouped by the subsystem or pathway that their identifiers have in BiGG, VMH, KEGG or MetaCyc, so a group may be only a fragment of its pathway.

reaction | equation | compartment | EC | gene rule | PMID
D-Fructose 6-phosphate:D-glyceraldehyde-3-phosphate glycolaldehyde | Glyceraldehyde3-phosphate + D-fructose-6-phosphate <=> D-Xylulose5-phosphate + D-Erythrose4-phosphate | cytosol | 2.2.1.1 | (smc03978 or smb20200 or smc02342) or smc00269 or smc00270 | -
Sedoheptulose 1,7-bisphosphate D-glyceraldehyde-3-phosphate-lyase | Sedoheptulose 1,7-bisphosphate <=> Glycerone-phosphate + D-Erythrose4-phosphate | cytosol | 4.1.2.-, 4.1.2.13 | (smb21192 or smb20199) or smc03983 | -
ATP:D-ribulose-5-phosphate 1-phosphotransferase | ATP + D-Ribulose5-phosphate <=> ADP + D-Ribulose 1,5-bisphosphate | cytosol | 2.7.1.19 | smb20201 | -
D-Ribulose 1,5-bisphosphate carboxy-lyase (dimerizing) | CO2 + H2O + D-Ribulose 1,5-bisphosphate <=> 2 H+ + 2 3-Phosphoglycerate | cytosol | 4.1.1.39 | smb20197 or smb20198 | -
D-Fructose-6-phosphate D-erythrose-4-phosphate-lyase | H+ + Phosphate + D-fructose-6-phosphate => Acetylphosphate + H2O + D-Erythrose4-phosphate | cytosol | 4.1.2.22 | sma1084 or smc04146 | -

Genes: smb20197, smb20198, smc03978, smb20200, smc02342, smc00269, smc00270, smb21192, smb20199, smc03983, smb20201, sma1084, smc04146

Subsystem: Carbon fixation in photosynthetic organisms